Lreu_ca_gp_standardlized (Lactobacillus_reuteri_MM41A_GEM): Pyruvate metabolism
Organism: Limosilactobacillus reuteri
9 reactions and 10 genes.
The model file names no subsystems; reactions are grouped by the subsystem or pathway that their identifiers have in BiGG, VMH, KEGG or MetaCyc, so a group may be only a fragment of its pathway.

reaction | equation | compartment | EC | gene rule | PMID
Acetate kinase | Acetate + ATP <-> Acetyl phosphate + ADP | cytosol | 2.7.2.1, 2.7.2.15 | G_MBLCLPDI_00611 or G_MBLCLPDI_01889 | -
Phosphotransacetylase | Acetyl-CoA + Phosphate <-> Acetyl phosphate + CoA | cytosol | 2.3.1.8 | G_MBLCLPDI_00439 | -
Aldose reductase (acetol) | Acetol + H+ + NADPH -> (S)-Propane-1,2-diol + NADP+ | cytosol | - | G_MBLCLPDI_01890 | -
D-Lactaldehyde NAD+ oxidoreductase (glutathione-formylating) | Reduced glutathione + D-Lactaldehyde + NAD+ <-> H+ + (R)-S-Lactoylglutathione + NADH | cytosol | - | - | -
D-lactate dehydrogenase | D-Lactate + NAD+ <-> H+ + NADH + Pyruvate | cytosol | 1.1.1.28 | G_MBLCLPDI_00047 or G_MBLCLPDI_01848 | -
Sodium transport out via ABC system | ATP [cytosol] + H2O [cytosol] + Sodium [cytosol] -> ADP [cytosol] + H+ [cytosol] + Sodium [extracellular space] + Phosphate [cytosol] | several | 3.6.3.15, 3.6.3.7 | G_MBLCLPDI_01397 | -
Acetaldehyde dehydrogenase (acetylating) | Acetaldehyde + CoA + NAD+ <-> Acetyl-CoA + H+ + NADH | cytosol | 1.2.1.10 | G_MBLCLPDI_00350 | -
Alcohol dehydrogenase  reverse rxn  acetaldehyde   ethanol | Acetaldehyde + H+ + NADH -> Ethanol + NAD+ | cytosol | 1.1.1.1, 1.1.1.71 | G_MBLCLPDI_01648 or G_MBLCLPDI_01693 | -
Alcohol dehydrogenase (ethanol) | Ethanol + NAD+ <-> Acetaldehyde + H+ + NADH | cytosol | 1.1.1.1, 1.1.1.71 | G_MBLCLPDI_01648 or G_MBLCLPDI_01693 or G_MBLCLPDI_01890 | -